iCTH728 (maranasgroup/iCTH669): Glycine, serine and threonine metabolism
Organism: an organism or community that the file does not name
4 reactions and 7 genes.
The model file names no subsystems; reactions are grouped by the subsystem or pathway that their identifiers have in BiGG, VMH, KEGG or MetaCyc, so a group may be only a fragment of its pathway.

1. Phosphoserine phosphatase, EC 3.1.3.3
   H2O_c + phosphoserine_c -> Phosphate_c + L Serine c  (cytosol)
   Genes: GenBank_protein_serine_threonine_phosphatase or GenBank_response_regulator_receiver_protein or GenBank_Phosphoglycerate_mutase or GenBank_putative_PAS/PAC_sensor_protein

2. ATP:(R)-glycerate 3-phosphotransferase, EC 2.7.1.31
   ATP_c + Glycerate_c -> 3 Phosphoglycerate c + ADP_c + H plus c  (cytosol)
   Genes: CLO1313_RS11965_CDS_1 [CLO1313_RS11965]

3. Phosphoglycerate dehydrogenase, EC 1.1.1.95
   3 Phosphoglycerate c + NAD_c -> 3 Phosphonooxypyruvate c + H plus c + NADH_c  (cytosol)
   Genes: CLO1313_RS02985_CDS_1 [CLO1313_RS02985]

4. Phosphoserine aminotransferase, EC 2.6.1.52
   2 Oxoglutarate c + phosphoserine_c <-> 3 Phosphonooxypyruvate c + L Glutamate c  (cytosol)
   Genes: CLO1313_RS09770_CDS_1 [CLO1313_RS09770]

Genes: GenBank_protein_serine_threonine_phosphatase, GenBank_response_regulator_receiver_protein, GenBank_Phosphoglycerate_mutase, GenBank_putative_PAS/PAC_sensor_protein, CLO1313_RS02985_CDS_1, CLO1313_RS11965_CDS_1, CLO1313_RS09770_CDS_1